One subsystem of AGORA2 Staphylococcus aureus subsp aureus 21262, a genome-scale metabolic model of Staphylococcus aureus subsp aureus 21262, version 2.01: 11 reactions and 10 genes.

reaction | equation | compartment | EC | gene rule | PMID
acyl-carrier protein synthase | apoprotein + CoA -> acyl carrier protein + H+ + adenosine 3,5-bismonophosphate(4-) | cytosol | 2.7.8.7 | SA21262_RS07800 | -
3-methyl-2-oxobutanoate hydroxymethyltransferase | 3-methyl-2-oxobutanoate + H2O + 5,10-Methylenetetrahydrofolate -> 2-Dehydropantoate + 5,6,7,8-Tetrahydrofolate | cytosol | 2.1.2.11 | 904745.3.1797.peg | -
2-dehydropantoate 2-reductase | 2-Dehydropantoate + H+ + NADPH -> NADP+ + (R)-Pantoate | cytosol | 1.1.1.169 | 904745.3.1796.peg or 904745.3.880.peg | -
pantothenate synthase | beta-alanine + ATP + (R)-Pantoate -> AMP + H+ + (R)-Pantothenate + Diphosphate | cytosol | 6.3.2.1 | 904745.3.1798.peg | -
Pantothenate Kinase | ATP + (R)-Pantothenate -> D-4-Phosphopantothenate + ADP + H+ | cytosol | 2.7.1.33 | 904745.3.732_8.peg | -
Phosphopantothenate-Cysteine Ligase | D-4-Phosphopantothenate + ATP + L-cysteine -> N-((R)-4-Phosphopantothenoyl)-L-cysteine + AMP + H+ + Diphosphate | cytosol | 6.3.2.-, 6.3.2.5 | SA21262_RS04825 | -
Phosphopantothenoylcysteine Decarboxylase | N-((R)-4-Phosphopantothenoyl)-L-cysteine + H+ -> CO2 + Pantetheine 4-phosphate | cytosol | 4.1.1.36 | 904745.3.105.peg | -
Phosphopantetheine Adenylyltransferase (Ec 2.7.7.3) | ATP + H+ + Pantetheine 4-phosphate -> Dephospho-CoA + Diphosphate | cytosol | - | 904745.3.1884_15.peg | -
Dephospho Coenzyme A Kinase | ATP + Dephospho-CoA -> ADP + CoA + H+ | cytosol | 2.7.1.24 | 904745.3.1347_12.peg | -
ATP:Pantothenate 4-Phosphotransferase | ATP + pantetheine <-> ADP + H+ + Pantetheine 4-phosphate | cytosol | 2.7.1.33 | 904745.3.732_8.peg | -
(R)-4-Phosphopantothenate:L-Cysteine Ligase Ec:6.3.2.5 | D-4-Phosphopantothenate + CTP + L-cysteine -> N-((R)-4-Phosphopantothenoyl)-L-cysteine + CMP + H+ + Diphosphate | cytosol | 6.3.2.5 | 904745.3.105.peg | -

Genes: SA21262_RS07800, 904745.3.1347_12.peg, 904745.3.1796.peg, 904745.3.880.peg, 904745.3.1797.peg, 904745.3.1798.peg, 904745.3.732_8.peg, 904745.3.105.peg, SA21262_RS04825, 904745.3.1884_15.peg

Subsystem: CoA synthesis